# Cardiolipin Biosynthesis CL(i-13:0/i-12:0/a-25:0/i-13:0) (SMP0056981, PW057902)

Organism: Homo sapiens
Category: Disease

## Summary
Cardiolipin (CL) is an important component of the inner mitochondrial membrane where it constitutes about 20% of the total lipid composition. It is essential for the optimal function of numerous enzymes that are involved in mitochondrial energy metabolism. (Wikipedia) Cardiolipin biosynthesis occurs mainly in the mitochondria, but there also exists an alternative synthesis route for CDP-diacylglycerol that takes place in the endoplasmic reticulum. This second route may supplement this pathway. All membrane-localized enzymes are coloured dark green in the image. First, dihydroxyacetone phosphate (or glycerone phosphate) from glycolysis is used by the cytosolic enzyme glycerol-3-phosphate dehydrogenase [NAD(+)] to synthesize sn-glycerol 3-phosphate. Second, the mitochondrial outer membrane enzyme glycerol-3-phosphate acyltransferase esterifies an acyl-group to the sn-1 position of sn-glycerol 3-phosphate to form 1-acyl-sn-glycerol 3-phosphate (lysophosphatidic acid or LPA). Third, the enzyme 1-acyl-sn-glycerol-3-phosphate acyltransferase converts LPA into phosphatidic acid (PA or 1,2-diacyl-sn-glycerol 3-phosphate) by esterifying an acyl-group to the sn-2 position of the glycerol backbone. PA is then transferred to the inner mitochondrial membrane to continue cardiolipin synthesis. Fourth, magnesium-dependent phosphatidate cytidylyltransferase catalyzes the conversion of PA into CDP-diacylglycerol. Fifth, CDP-diacylglycerol--glycerol-3-phosphate 3-phosphatidyltransferase synthesizes phosphatidylglycerophosphate (PGP). Sixth, phosphatidylglycerophosphatase and protein-tyrosine phosphatase dephosphorylates PGP to form phosphatidylglycerol (PG). Last, cardiolipin synthase catalyzes the synthesis of cardiolipin by transferring a phosphatidyl group from a second CDP-diacylglycerol to PG. It requires a divalent metal cation cofactor. Newly synthesized cardiolipins undergo remodeling, a process carried out by the enzyme tafazzin. A mutated tafazzin gene disrupts this post-synthetic remodeling and causes Barth syndrome (BTHS), an X-linked human disease (PMID: 16973164). BTHS patients seem to lack acyl specificity and consequently, many potential cardiolipin species can exist (PMID: 16226238).

## Steps
1. NADH + Dihydroxyacetone phosphate + Hydrogen Ion => NAD + Glycerol 3-phosphate; enzyme: Glycerol-3-phosphate dehydrogenase [NAD(+)], cytoplasmic (GPD1)
2. Isotridecanoyl-CoA + Glycerol 3-phosphate => Coenzyme A + LPA(i-13:0/0:0); enzyme: Glycerol-3-phosphate acyltransferase 1, mitochondrial (GPAM)
3. LPA(i-13:0/0:0) + Isododecanoyl-CoA => Coenzyme A + PA(i-13:0/i-12:0); enzyme: 1-acyl-sn-glycerol-3-phosphate acyltransferase epsilon (AGPAT5)
4. Cytidine triphosphate + PA(i-13:0/i-12:0) => CDP-DG(i-13:0/i-12:0) + Pyrophosphate; enzyme: Phosphatidate cytidylyltransferase 2 (CDS2); EC 2.7.7.41
5. CDP-DG(i-13:0/i-12:0) + Glycerol 3-phosphate => Cytidine monophosphate + PGP(i-13:0/i-12:0); enzyme: CDP-diacylglycerol--glycerol-3-phosphate 3-phosphatidyltransferase, mitochondrial (PGS1); EC 2.7.8.5
6. Water + PGP(i-13:0/i-12:0) => PG(i-13:0/i-12:0) + Phosphate; enzyme: Phosphatidylglycerophosphatase and protein-tyrosine phosphatase 1 (PTPMT1)
7. CDP-DG(a-25:0/i-13:0) + PG(i-13:0/i-12:0) => Cytidine monophosphate + CL(i-13:0/i-12:0/a-25:0/i-13:0); enzyme: Cardiolipin synthase (CRLS1)

## Linked pathways
Glycolysis via Dihydroxyacetone phosphate

## Proteins
Phosphatidate cytidylyltransferase 2 (CDS2, O95674); Cardiolipin synthase (CRLS1, Q9UJA2); CDP-diacylglycerol--glycerol-3-phosphate 3-phosphatidyltransferase, mitochondrial (PGS1, Q32NB8); Glycerol-3-phosphate acyltransferase 1, mitochondrial (GPAM, Q9HCL2); Glycerol-3-phosphate dehydrogenase [NAD(+)], cytoplasmic (GPD1, P21695); Phosphatidylglycerophosphatase and protein-tyrosine phosphatase 1 (PTPMT1, Q8WUK0); 1-acyl-sn-glycerol-3-phosphate acyltransferase epsilon (AGPAT5, Q9NUQ2)

## Metabolites
CDP-DG(a-25:0/i-13:0); CDP-DG(i-13:0/i-12:0); CL(i-13:0/i-12:0/a-25:0/i-13:0); Coenzyme A; Cytidine monophosphate; Cytidine triphosphate; Dihydroxyacetone phosphate; Glycerol 3-phosphate; Hydrogen Ion; Isododecanoyl-CoA; Isotridecanoyl-CoA; LPA(i-13:0/0:0); NAD; NADH; PA(i-13:0/i-12:0); PG(i-13:0/i-12:0); PGP(i-13:0/i-12:0); Phosphate; Pyrophosphate; Water

## References
PMID 16678169, PMID 21173190, PMID 22409430, PMID 18238778, PMID 16460752, PMID 24549054, PMID 7772607, PMID 14702039, PMID 17974005